test (arendma/Crekapp): Valine, leucine and isoleucine biosynthesis
Organism: an organism or community that the file does not name
51 reactions and 20 genes.

1. dihydroxy-acid dehydratase (No1) (DHADNo1)
   (R)-2,3-Dihydroxy-3-methylpentanoate + 1.1111e-05 prot_A8IX80 => (S)-3-Methyl-2-oxopentanoate + H2O  (cytosol)
   Genes: A8IX80

2. branched-chain-amino-acid transaminase (BCTA), EC 2.6.1.42
   (S)-3-Methyl-2-oxopentanoate + L-Glutamate => 2-Oxoglutarate + L-Isoleucine  (cytosol)
   Genes: A0A2K3DBN8

3. branched-chain-amino-acid transaminase, glutamate forming (BCTA_glu), EC 2.6.1.42
   2-Oxoglutarate + L-Leucine => 4-Methyl-2-oxopentanoate + L-Glutamate  (cytosol)
   Genes: A0A2K3DBN8

4. branched-chain-amino-acid transaminase, glutamate forming (reversible) (BCTA_glu_REV), EC 2.6.1.42
   4-Methyl-2-oxopentanoate + L-Glutamate => 2-Oxoglutarate + L-Leucine  (cytosol)
   Genes: A0A2K3DBN8

5. branched-chain-amino-acid transaminase, valine forming (BCTA_val), EC 2.6.1.42
   2-Oxoglutarate + L-Valine => 3-Methyl-2-oxobutanoate + L-Glutamate  (cytosol)
   Genes: A0A2K3DBN8

6. 2-isopropylmalate synthase (IPMS), EC 2.3.3.13
   3-Methyl-2-oxobutanoate + Acetyl-CoA + H2O => 3-Carboxy-3-hydroxy-4-methylpentanoate + Coenzyme A + H+  (cytosol)
   Genes: A0A2K3DMI3

7. 3-isopropylmalate dehydratase (No1) (IMDHTNo1)
   3-Carboxy-3-hydroxy-4-methylpentanoate + 3.4875e-09 prot_A8HYG8 + 3.4875e-09 prot_A8JG03 => 2-Isopropylmaleate + H2O  (cytosol)
   Genes: A8JG03 and A8HYG8

8. 3-isopropylmalate dehydratase, 3-Carboxy-2-hydroxy-4-methylpentanoate forming (No1) (IMDHT_3c2hmpNo1)
   2-Isopropylmaleate + H2O + 3.4875e-09 prot_A8HYG8 + 3.4875e-09 prot_A8JG03 => 3-Carboxy-2-hydroxy-4-methylpentanoate  (cytosol)
   Genes: A8JG03 and A8HYG8

9. 3-isopropylmalate dehydrogenase (No1) (IMDHNo1)
   3-Carboxy-2-hydroxy-4-methylpentanoate + Nicotinamide adenine dinucleotide + 3.0694e-05 prot_A8I7N8 => 3-Carboxy-4-methyl-2-oxopentanoate + H+ + Nicotinamide adenine dinucleotide - reduced  (cytosol)
   Genes: A8I7N8

10. 4-Methyl-2-oxopentanoate conversion (MOPC)
   3-Carboxy-4-methyl-2-oxopentanoate + H+ => 4-Methyl-2-oxopentanoate + CO2  (cytosol)

11. 3-isopropylmalate dehydratase, 3-Carboxy-2-hydroxy-4-methylpentanoate forming (reversible) (No1) (IMDHT_3c2hmp_REVNo1)
   3-Carboxy-2-hydroxy-4-methylpentanoate + 3.4875e-09 prot_A8HYG8 + 3.4875e-09 prot_A8JG03 => 2-Isopropylmaleate + H2O  (cytosol)
   Genes: A8JG03 and A8HYG8

12. 3-isopropylmalate dehydratase (reversible) (No1) (IMDHT_REVNo1)
   2-Isopropylmaleate + H2O + 3.4875e-09 prot_A8HYG8 + 3.4875e-09 prot_A8JG03 => 3-Carboxy-3-hydroxy-4-methylpentanoate  (cytosol)
   Genes: A8JG03 and A8HYG8

13. branched-chain-amino-acid transaminase (reversible) (BCTA_REV), EC 2.6.1.42
   2-Oxoglutarate + L-Isoleucine => (S)-3-Methyl-2-oxopentanoate + L-Glutamate  (cytosol)
   Genes: A0A2K3DBN8

14. leucine---tRNA ligase (arm) (arm_LEUTL)
   ATP + L-Leucine + tRNA(Leu) => pmet_LEUTL  (cytosol)
   Genes: A0A2K3D070 or A0A2K3DQF5

15. leucine---tRNA ligase (No1) (LEUTLNo1)
   pmet_LEUTL + 0.00010288 prot_A0A2K3D070 => AMP + H+ + L-Leucyl-tRNA(Leu) + Diphosphate  (cytosol)
   Genes: A0A2K3D070

16. leucine-tRNA aminoacylhydrolase (arm) (arm_LEUTAH)
   H2O + L-Leucyl-tRNA(Leu) => pmet_LEUTAH  (cytosol)
   Genes: A0A2K3CS54 or A0A2K3E085

17. leucine-tRNA aminoacylhydrolase (No1) (LEUTAHNo1)
   0.00021368 prot_A0A2K3CS54 + pmet_LEUTAH => L-Leucine + tRNA(Leu)  (cytosol)
   Genes: A0A2K3CS54

18. leucine-tRNA aminoacylhydrolase (No2) (LEUTAHNo2)
   0.00021368 prot_A0A2K3E085 + pmet_LEUTAH => L-Leucine + tRNA(Leu)  (cytosol)
   Genes: A0A2K3E085

19. leucine---tRNA ligase (No2) (LEUTLNo2)
   pmet_LEUTL + 0.00010288 prot_A0A2K3DQF5 => AMP + H+ + L-Leucyl-tRNA(Leu) + Diphosphate  (cytosol)
   Genes: A0A2K3DQF5

20. isoleucine---tRNA ligase (arm) (arm_ILETL)
   ATP + L-Isoleucine + tRNA(Ile) => pmet_ILETL  (cytosol)
   Genes: A8J9F3 or A0A2K3CSW2

21. isoleucine---tRNA ligase (No1) (ILETLNo1)
   pmet_ILETL + 3.4549e-06 prot_A8J9F3 => AMP + H+ + L-Isoleucyl-tRNA(Ile) + Diphosphate  (cytosol)
   Genes: A8J9F3

22. isoleucine-tRNA aminoacylhydrolase (arm) (arm_ILETAH)
   H2O + L-Isoleucyl-tRNA(Ile) => pmet_ILETAH  (cytosol)
   Genes: A0A2K3CS54 or A0A2K3E085

23. isoleucine-tRNA aminoacylhydrolase (No1) (ILETAHNo1)
   0.00021368 prot_A0A2K3CS54 + pmet_ILETAH => L-Isoleucine + tRNA(Ile)  (cytosol)
   Genes: A0A2K3CS54

24. isoleucine-tRNA aminoacylhydrolase (No2) (ILETAHNo2)
   0.00021368 prot_A0A2K3E085 + pmet_ILETAH => L-Isoleucine + tRNA(Ile)  (cytosol)
   Genes: A0A2K3E085

25. isoleucine---tRNA ligase (No2) (ILETLNo2)
   pmet_ILETL + 3.4549e-06 prot_A0A2K3CSW2 => AMP + H+ + L-Isoleucyl-tRNA(Ile) + Diphosphate  (cytosol)
   Genes: A0A2K3CSW2

26. dihydroxy-acid dehydratase, 3-Methyl-2-oxobutanoate  (No1) (DHAD_3mobNo1)
   (R)-2,3-Dihydroxy-3-methylbutanoate + 1.1111e-05 prot_A8IX80 => 3-Methyl-2-oxobutanoate + H2O  (cytosol)
   Genes: A8IX80

27. threonine ammonia-lyase (No1) (TALNo1)
   L-Threonine [chloroplast] + 9.6787e-07 prot_A0A2K3DZY2 [cytosol] => 2-Oxobutanoate [chloroplast] + Ammonium [chloroplast]
   Genes: A0A2K3DZY2

28. acetolactate synthase, 2-Aceto-2-hydroxybutanoate forming (No1) (ACAS_2ahbutNo1)
   2-(alpha-Hydroxyethyl)thiamine diphosphate [chloroplast] + 2-Oxobutanoate [chloroplast] + 8.4175e-05 prot_A0A2K3E8D8 [cytosol] + 8.4175e-05 prot_O22547 [cytosol] => (S)-2-Aceto-2-hydroxybutanoate [chloroplast] + Thiamine diphosphate [chloroplast]
   Genes: A0A2K3E8D8 and O22547

29. ketol-acid reductoisomerase (No1) (KARINo1)
   (S)-2-Aceto-2-hydroxybutanoate [chloroplast] + 6.1728e-05 prot_A8IAT4 [cytosol] => (R)-3-Hydroxy-3-methyl-2-oxopentanoate [chloroplast]
   Genes: A8IAT4

30. ketol-acid reductoisomerase, (R)-2,3-Dihydroxy-3-methylpentanoate forming (No1) (KARI_23dhmpNo1)
   (R)-3-Hydroxy-3-methyl-2-oxopentanoate [chloroplast] + H+ [chloroplast] + Nicotinamide adenine dinucleotide phosphate - reduced [chloroplast] + 6.1728e-05 prot_A8IAT4 [cytosol] => (R)-2,3-Dihydroxy-3-methylpentanoate [chloroplast] + Nicotinamide adenine dinucleotide phosphate [chloroplast]
   Genes: A8IAT4

31. dihydroxy-acid dehydratase, chloroplast (No1) (DHADhNo1)
   (R)-2,3-Dihydroxy-3-methylpentanoate [chloroplast] + 1.1111e-05 prot_A8IX80 [cytosol] => (S)-3-Methyl-2-oxopentanoate [chloroplast] + H2O [chloroplast]
   Genes: A8IX80

32. branched-chain-amino-acid transaminase, chloroplast (BCTAh), EC 2.6.1.42
   (S)-3-Methyl-2-oxopentanoate + L-Glutamate => 2-Oxoglutarate + L-Isoleucine  (chloroplast)
   Genes: A0A2K3DBN8 or A0A2K3E0J2

33. branched-chain-amino-acid transaminase, glutamate forming, chloroplast (BCTA_glu_h), EC 2.6.1.42
   2-Oxoglutarate + L-Leucine => 4-Methyl-2-oxopentanoate + L-Glutamate  (chloroplast)
   Genes: A0A2K3DBN8 or A0A2K3E0J2

34. branched-chain-amino-acid transaminase, glutamate forming, chloroplast (reversible) (BCTA_glu_h_REV), EC 2.6.1.42
   4-Methyl-2-oxopentanoate + L-Glutamate => 2-Oxoglutarate + L-Leucine  (chloroplast)
   Genes: A0A2K3DBN8 or A0A2K3E0J2

35. branched-chain-amino-acid transaminase, valine forming, chloroplast (BCTA_val_h), EC 2.6.1.42
   2-Oxoglutarate + L-Valine => 3-Methyl-2-oxobutanoate + L-Glutamate  (chloroplast)
   Genes: A0A2K3DBN8 or A0A2K3E0J2

36. branched-chain-amino-acid transaminase, chloroplast (reversible) (BCTAh_REV), EC 2.6.1.42
   2-Oxoglutarate + L-Isoleucine => (S)-3-Methyl-2-oxopentanoate + L-Glutamate  (chloroplast)
   Genes: A0A2K3DBN8 or A0A2K3E0J2

37. ketol-acid reductoisomerase (reversible) (No1) (KARI_REVNo1)
   (R)-3-Hydroxy-3-methyl-2-oxopentanoate [chloroplast] + 6.1728e-05 prot_A8IAT4 [cytosol] => (S)-2-Aceto-2-hydroxybutanoate [chloroplast]
   Genes: A8IAT4

38. valine---tRNA ligase, chloroplast (arm) (arm_VALTLh)
   ATP + tRNA(Val) + L-Valine => pmet_VALTLh  (chloroplast)
   Genes: A0A2K3D577 or A0A2K3DL88

39. valine---tRNA ligase, chloroplast (No1) (VALTLhNo1)
   5.5556e-06 prot_A0A2K3D577 [cytosol] + pmet_VALTLh [chloroplast] => AMP [chloroplast] + H+ [chloroplast] + Diphosphate [chloroplast] + L-Valyl-tRNA(Val) [chloroplast]
   Genes: A0A2K3D577

40. valine---tRNA ligase, chloroplast (No2) (VALTLhNo2)
   5.5556e-06 prot_A0A2K3DL88 [cytosol] + pmet_VALTLh [chloroplast] => AMP [chloroplast] + H+ [chloroplast] + Diphosphate [chloroplast] + L-Valyl-tRNA(Val) [chloroplast]
   Genes: A0A2K3DL88

41. isoleucine---tRNA ligase (No1) (ILETLmNo1)
   ATP [mitochondria] + L-Isoleucine [mitochondria] + tRNA(Ile) [mitochondria] + 3.4549e-06 prot_A0A2K3CW82 [cytosol] => AMP [mitochondria] + H+ [mitochondria] + L-Isoleucyl-tRNA(Ile) [mitochondria] + Diphosphate [mitochondria]
   Genes: A0A2K3CW82

42. ketol-acid reductoisomerase,  3-Hydroxy-3-methyl-2-oxobutanoic acid forming (No1) (KARI_3hmoaNo1)
   (S)-2-Acetolactate [chloroplast] + 0.00019841 prot_A8IAT4 [cytosol] => 3-Hydroxy-3-methyl-2-oxobutanoic acid [chloroplast]
   Genes: A8IAT4

43. ketol-acid reductoisomerase, (R)-2,3-Dihydroxy-3-methylbutanoate forming (No1) (KARI_23dhmbNo1)
   3-Hydroxy-3-methyl-2-oxobutanoic acid [chloroplast] + H+ [chloroplast] + Nicotinamide adenine dinucleotide phosphate - reduced [chloroplast] + 6.1728e-05 prot_A8IAT4 [cytosol] => (R)-2,3-Dihydroxy-3-methylbutanoate [chloroplast] + Nicotinamide adenine dinucleotide phosphate [chloroplast]
   Genes: A8IAT4

44. dihydroxy-acid dehydratase, 3-Methyl-2-oxobutanoate, chloroplast (No1) (DHAD_3mob_hNo1)
   (R)-2,3-Dihydroxy-3-methylbutanoate [chloroplast] + 1.1111e-05 prot_A8IX80 [cytosol] => 3-Methyl-2-oxobutanoate [chloroplast] + H2O [chloroplast]
   Genes: A8IX80

45. ketol-acid reductoisomerase,  3-Hydroxy-3-methyl-2-oxobutanoic acid forming (reversible) (No1) (KARI_3hmoa_REVNo1)
   3-Hydroxy-3-methyl-2-oxobutanoic acid [chloroplast] + 6.1728e-05 prot_A8IAT4 [cytosol] => (S)-2-Acetolactate [chloroplast]
   Genes: A8IAT4

46. valine---tRNA ligase (arm) (arm_VALTL)
   ATP + tRNA(Val) + L-Valine => pmet_VALTL  (cytosol)
   Genes: A0A2K3D577 or A0A2K3DL88

47. valine---tRNA ligase (No1) (VALTLNo1)
   pmet_VALTL + 5.5556e-06 prot_A0A2K3D577 => AMP + H+ + Diphosphate + L-Valyl-tRNA(Val)  (cytosol)
   Genes: A0A2K3D577

48. Valine-tRNA aminoacylhydrolase (arm) (arm_VALTAH)
   H2O + L-Valyl-tRNA(Val) => pmet_VALTAH  (cytosol)
   Genes: A0A2K3CS54 or A0A2K3E085

49. Valine-tRNA aminoacylhydrolase (No1) (VALTAHNo1)
   0.00021368 prot_A0A2K3CS54 + pmet_VALTAH => tRNA(Val) + L-Valine  (cytosol)
   Genes: A0A2K3CS54

50. Valine-tRNA aminoacylhydrolase (No2) (VALTAHNo2)
   0.00021368 prot_A0A2K3E085 + pmet_VALTAH => tRNA(Val) + L-Valine  (cytosol)
   Genes: A0A2K3E085

51. valine---tRNA ligase (No2) (VALTLNo2)
   pmet_VALTL + 5.5556e-06 prot_A0A2K3DL88 => AMP + H+ + Diphosphate + L-Valyl-tRNA(Val)  (cytosol)
   Genes: A0A2K3DL88

Genes: A0A2K3DMI3, A0A2K3DBN8, A0A2K3E0J2, A8JG03, A8HYG8, A8IAT4, A0A2K3E8D8, O22547, A8IX80, A8J9F3, A0A2K3CSW2, A8I7N8, A0A2K3D070, A0A2K3DQF5, A0A2K3DZY2, A0A2K3D577, A0A2K3DL88, A0A2K3CW82, A0A2K3CS54, A0A2K3E085